Mannan Metabolism in an organism or community that the file does not name
Subsystem of NP_bin_29_pep (JianfengLiu1/Biohydrogen_GEMs_iMeta), a genome-scale metabolic model of an organism or community that the file does not name. It holds 3 reactions.
The model file names no subsystems; reactions are grouped by the subsystem or pathway that their identifiers have in BiGG, VMH, KEGG or MetaCyc, so a group may be only a fragment of its pathway.

reaction | equation | compartment | EC | gene rule | PMID
MANA3: Mannase | H2O + Mannotetraose → D-Mannose + Mannotriose (beta-1,4) | cytosol | - | - | -
MANA2: Mannase | H2O + Mannotriose (beta-1,4) → D-Mannose + Mannobiose (beta-1,4) | cytosol | - | - | -
MANA1: Mannase | H2O + Mannobiose (beta-1,4) → 2 D-Mannose | cytosol | - | - | -